# Microbial metabolism in diverse environments - Candidatus Promineifilum breve (part 2 of 2)
KEGG pathway pbf01120
Organism: Candidatus Promineifilum breve (Prokaryotes > Bacteria > Chloroflexota > Promineifilum)
Genes are placed on KEGG's reference pathway by orthology. The organism may not use every step.

Further reactions:
- Thiosulfate <=> Sulfate. Thiosulfate + 5 H2O + 8 Ferricytochrome c <=> 2 Sulfate + 8 Ferrocytochrome c + 10 H+ (R10151). Catalysed by L-cysteine S-thiosulfotransferase: CFX0092_A0428.
- (Z)-But-2-ene-1,2,3-tricarboxylate <=> (2S,3R)-3-Hydroxybutane-1,2,3-tricarboxylate. (2S,3R)-3-Hydroxybutane-1,2,3-tricarboxylate <=> (Z)-But-2-ene-1,2,3-tricarboxylate + H2O (R04425, EC 4.2.1.99). Catalysed by aconitate hydratase A / 2-methylisocitrate dehydratase: acnA.
- Nitrous oxide <=> Nitrogen. Nitrogen + 2 Ferricytochrome c + H2O <=> Nitrous oxide + 2 Ferrocytochrome c + 2 H+ (R02804, EC 1.7.2.4). Catalysed by nitrous-oxide reductase: nosZ (CFX0092_A0107).
- Acetate <=> Acetyl-CoA. ATP + Acetate + CoA <=> ADP + Acetyl-CoA + Orthophosphate (R00229, EC 6.2.1.13). Catalysed by acetate---CoA ligase (ADP-forming): CFX0092_B0132.
- Fumarate + Acetoacetate <=> 4-Fumarylacetoacetate. Acetoacetate + Fumarate <=> 4-Fumarylacetoacetate + H2O (R01364, EC 3.7.1.2). Catalysed by fumarylacetoacetase: fahA (CFX0092_A1248).
- (S)-Malate <=> Glyoxylate. (S)-Malate + CoA <=> Acetyl-CoA + H2O + Glyoxylate (R00472, EC 2.3.3.9). Catalysed by malate synthase: aceB (CFX0092_A2023).
- Pyruvate <=> Phosphoenolpyruvate. ATP + Pyruvate <=> ADP + Phosphoenolpyruvate (R00200, EC 2.7.1.40). Catalysed by pyruvate kinase: pyk (CFX0092_A1850).
- Phosphoenolpyruvate <=> Enolpyruvoyl-2-diphospho-5'-guanosine. Phosphoenolpyruvate + GTP <=> Enolpyruvoyl-2-diphospho-5'-guanosine + Diphosphate (R12646, EC 2.7.7.105). Catalysed by 2-phospho-L-lactate/phosphoenolpyruvate guanylyltransferase: cofC.
- Enolpyruvoyl-2-diphospho-5'-guanosine + 7,8-Didemethyl-8-hydroxy-5-deazariboflavin <=> Dehydro coenzyme F420-0. Enolpyruvoyl-2-diphospho-5'-guanosine + 7,8-Didemethyl-8-hydroxy-5-deazariboflavin <=> GMP + Dehydro coenzyme F420-0 (R12648, EC 2.7.8.28). Catalysed by LPPG:FO 2-phospho-L-lactate transferase: cofD.
- Pyruvate <=> Acetyl-CoA. Pyruvate + CoA + NAD+ <=> Acetyl-CoA + CO2 + NADH + H+ (R00209, EC 1.2.1.104). Catalysed by pyruvate dehydrogenase E1 component subunit alpha: pdhA (CFX0092_A0240); pyruvate dehydrogenase E1 component subunit beta: pdhB (CFX0092_A0239); dihydrolipoyl dehydrogenase: lpd (CFX0092_A1710); pyruvate dehydrogenase E2 component (dihydrolipoyllysine-residue acetyltransferase): pdhC (CFX0092_A0238), CFX0092_A1393, CFX0092_A1878.
- (S)-3-Hydroxybutanoyl-CoA <=> Acetoacetyl-CoA. (S)-3-Hydroxybutanoyl-CoA + NADP+ <=> Acetoacetyl-CoA + NADPH + H+ (R01976, EC 1.1.1.157). Catalysed by 3-hydroxybutyryl-CoA dehydrogenase: CFX0092_A3411, CFX0092_A3473, CFX0092_B0505.
- L-Glutamate <=> L-Glutamine. 2 L-Glutamate + NADP+ <=> L-Glutamine + 2-Oxoglutarate + NADPH + H+ (R00114, EC 1.4.1.13). Catalysed by glutamate synthase (NADPH) small chain: gltB.
- L-Glutamate <=> 2-Oxoglutarate. L-Glutamate + NAD+ + H2O <=> 2-Oxoglutarate + Ammonia + NADH + H+ (R00243, EC 1.4.1.3). Catalysed by glutamate dehydrogenase (NAD(P)+): gdhA.
- 2-Oxoglutarate <=> Succinyl-CoA. 2-Oxoglutarate + CoA + NAD+ <=> Succinyl-CoA + CO2 + NADH + H+ (R08549, EC 1.2.1.105). Catalysed by 2-oxoglutarate dehydrogenase E1 component: sucA (CFX0092_A3653); dihydrolipoyl dehydrogenase: lpd; 2-oxoglutarate dehydrogenase E2 component (dihydrolipoamide succinyltransferase): sucB (CFX0092_A3652).
- 4-Aminobutanoate <=> Succinate semialdehyde. 4-Aminobutanoate + 2-Oxoglutarate <=> Succinate semialdehyde + L-Glutamate (R01648, EC 2.6.1.19). Catalysed by 4-aminobutyrate aminotransferase: gabT (CFX0092_A3196).
- L-Glutamate <=> L-Glutamyl-tRNA(Glu). tRNA(Glu) + L-Glutamate + ATP <=> L-Glutamyl-tRNA(Glu) + Diphosphate + AMP (R05578, EC 6.1.1.17). Catalysed by glutamyl-tRNA synthetase: gltX (CFX0092_A1459).
- (S)-4-Amino-5-oxopentanoate <=> 5-Aminolevulinate. 5-Aminolevulinate <=> (S)-4-Amino-5-oxopentanoate (R02272, EC 5.4.3.8). Catalysed by glutamate-1-semialdehyde 2,1-aminomutase: CFX0092_A3356.
- Isocitrate <=> Glyoxylate. Isocitrate <=> Succinate + Glyoxylate (R00479, EC 4.1.3.1). Catalysed by isocitrate/methylisocitrate lyase: aceA (CFX0092_A2024).
- Isocitrate <=> 2-Oxoglutarate. Isocitrate + NAD+ <=> 2-Oxoglutarate + CO2 + NADH + H+ (R00709, EC 1.1.1.41). Catalysed by isocitrate dehydrogenase (NAD+): CFX0092_A3106.
- 3-Phospho-D-glycerate <=> 3-Phosphonooxypyruvate. 3-Phospho-D-glycerate + NAD+ <=> 3-Phosphonooxypyruvate + NADH + H+ (R01513, EC 1.1.1.95). Catalysed by D-3-phosphoglycerate dehydrogenase / 2-oxoglutarate reductase: serA (CFX0092_A3608).
- Glycerone phosphate <=> Methylglyoxal. Glycerone phosphate <=> Methylglyoxal + Orthophosphate (R01016, EC 4.2.3.3). Catalysed by methylglyoxal synthase: mgsA (CFX0092_B0463).
- D-Fructose 6-phosphate <=> D-Fructose 1,6-bisphosphate. Diphosphate + D-Fructose 6-phosphate <=> Orthophosphate + D-Fructose 1,6-bisphosphate (R00764, EC 2.7.1.90). Catalysed by ATP-dependent phosphofructokinase / diphosphate-dependent phosphofructokinase: CFX0092_A0953.
- D-Ribose 5-phosphate <=> 5-Phospho-alpha-D-ribose 1-diphosphate. ATP + D-Ribose 5-phosphate <=> AMP + 5-Phospho-alpha-D-ribose 1-diphosphate (R01049, EC 2.7.6.1). Catalysed by ribose-phosphate pyrophosphokinase: CFX0092_A0400, prs (CFX0092_A2018).
- Glutaryl-CoA <=> Glutaconyl-1-CoA. Glutaryl-CoA + Acceptor <=> Glutaconyl-1-CoA + Reduced acceptor (R05579, EC 1.3.99.32). Catalysed by glutaryl-CoA dehydrogenase (non-decarboxylating): acdA (CFX0092_A0325).
- Hydrogen sulfide + O-Acetyl-L-serine <=> Acetate + L-Cysteine. O-Acetyl-L-serine + Hydrogen sulfide <=> L-Cysteine + Acetate (R00897, EC 2.5.1.47). Catalysed by cysteine synthase: CFX0092_A2907.
- L-Serine <=> 5,10-Methylenetetrahydromethanopterin. L-Serine + 5,6,7,8-Tetrahydromethanopterin <=> 5,10-Methylenetetrahydromethanopterin + Glycine + H2O (R09099, EC 2.1.2.1). Catalysed by glycine hydroxymethyltransferase: glyA, glyA_gcvT.
- 2-Phospho-D-glycerate <=> 3-Phospho-D-glycerate (R01518, EC 5.4.2.11, 5.4.2.12). Catalysed by 2,3-bisphosphoglycerate-dependent phosphoglycerate mutase: CFX0092_A0580; 2,3-bisphosphoglycerate-independent phosphoglycerate mutase: gpmI (CFX0092_A0382), CFX0092_A3167; 2,3-bisphosphoglycerate-dependent phosphoglycerate mutase: CFX0092_A0546.
- alpha-D-Glucose 6-phosphate <=> beta-D-Fructose 6-phosphate (R02740, EC 5.3.1.9). Catalysed by transaldolase / glucose-6-phosphate isomerase: CFX0092_A3617.
- Homogentisate <=> 4-Maleylacetoacetate. Homogentisate + Oxygen <=> 4-Maleylacetoacetate (R02519, EC 1.13.11.5). Catalysed by homogentisate 1,2-dioxygenase: CFX0092_A0758.
- 4-Hydroxybenzoate <=> Phenol. 4-Hydroxybenzoate <=> Phenol + CO2 (R01238, EC 4.1.1.61). Catalysed by flavin prenyltransferase: ubiX (CFX0092_A1993).
- 2,3-Dihydroxytoluene <=> 2-Hydroxy-6-keto-2,4-heptadienoate. 2,3-Dihydroxytoluene + Oxygen <=> 2-Hydroxy-6-keto-2,4-heptadienoate (R04089, EC 1.13.11.2). Catalysed by catechol 2,3-dioxygenase: catE.
- D-Gluconic acid <=> 6-Phospho-D-gluconate. ATP + D-Gluconic acid <=> ADP + 6-Phospho-D-gluconate (R01737, EC 2.7.1.12). Catalysed by gluconokinase: idnK (CFX0092_A0920).
- 3-Hydroxypimeloyl-CoA <=> 3-Oxopimeloyl-CoA. 3-Hydroxypimeloyl-CoA + NAD+ <=> 3-Oxopimeloyl-CoA + NADH + H+ (R05305, EC 1.1.1.35). Catalysed by 3-hydroxyacyl-CoA dehydrogenase: fadN.
- 3-Oxopimeloyl-CoA <=> Glutaryl-CoA. 3-Oxopimeloyl-CoA + CoA <=> Glutaryl-CoA + Acetyl-CoA (R05586, EC 2.3.1.16). Catalysed by acetyl-CoA acyltransferase: fadA.
- Ammonia <=> L-Glutamine. ATP + L-Glutamate + Ammonia <=> ADP + Orthophosphate + L-Glutamine (R00253, EC 6.3.1.2). Catalysed by glutamine synthetase: glnA (CFX0092_A1037).
- Acrylic acid <=> Propenoyl-CoA. Acetyl-CoA + Acrylic acid <=> Acetate + Propenoyl-CoA (R05509, EC 2.8.3.12). Catalysed by glutaconate CoA-transferase, subunit A: catI (CFX0092_A0614); glutaconate CoA-transferase, subunit B: catJ (CFX0092_A0616).
- 3'-Phosphoadenylyl sulfate <=> Adenylyl sulfate. 3'-Phosphoadenylyl sulfate + H2O <=> Adenylyl sulfate + Orthophosphate (R00508, EC 3.1.3.7). Catalysed by bifunctional oligoribonuclease and PAP phosphatase NrnA: CFX0092_A2101.
- Sulfite <=> Sulfate. Sulfite + Oxygen + H2O <=> Sulfate + Hydrogen peroxide (R00533, EC 1.8.3.1). Catalysed by sulfite oxidase: CFX0092_A1749.
- O-Succinyl-L-homoserine + Hydrogen sulfide <=> L-Homocysteine + Succinate (R01288, EC 2.5.1.-). Catalysed by O-succinylhomoserine sulfhydrylase: metZ (CFX0092_A2970).
- Thiosulfate <=> Sulfite. Thiosulfate + Cyanide ion <=> Sulfite + Thiocyanate (R01931, EC 2.8.1.1). Catalysed by thiosulfate/3-mercaptopyruvate sulfurtransferase: CFX0092_A0278, sseA (CFX0092_A0509).
- Carbamoyl phosphate <=> Ammonia + CO2. ATP + Ammonia + HCO3- <=> ADP + Carbamoyl phosphate + H2O (R00150, EC 2.7.2.2). Catalysed by carbamate kinase: yahI (CFX0092_A1363).
- D-Glucose 1-phosphate <=> UDP-glucose. UTP + D-Glucose 1-phosphate <=> Diphosphate + UDP-glucose (R00289, EC 2.7.7.9). Catalysed by UTP--glucose-1-phosphate uridylyltransferase: ugp (CFX0092_A0567).
- UDP-glucose <=> UDP-glucuronate. UDP-glucose + H2O + 2 NAD+ <=> UDP-glucuronate + 2 NADH + 2 H+ (R00286, EC 1.1.1.22). Catalysed by UDPglucose 6-dehydrogenase: CFX0092_A1074.
- O-Phospho-L-serine <=> L-Serine. O-Phospho-L-serine + H2O <=> L-Serine + Orthophosphate (R00582, EC 3.1.3.3). Catalysed by phosphoserine phosphatase: CFX0092_A3610.
- D-Fructose 1-phosphate <=> Glycerone phosphate. D-Fructose 1-phosphate <=> Glycerone phosphate + D-Glyceraldehyde (R02568, EC 4.1.2.13). Catalysed by fructose-bisphosphate aldolase, class II: CFX0092_A1143, fba.
- D-Glucose 1-phosphate <=> alpha-D-Glucose. D-Glucose 1-phosphate + H2O <=> alpha-D-Glucose + Orthophosphate (R00947, EC 3.1.3.10). Catalysed by glucose-1-phosphatase: CFX0092_A0352.
- D-Glucono-1,5-lactone <=> D-Gluconic acid. D-Glucono-1,5-lactone + H2O <=> D-Gluconic acid (R01519, EC 3.1.1.17). Catalysed by gluconolactonase: CFX0092_A1383.
- beta-D-Glucose <=> beta-D-Glucose 6-phosphate. ATP + beta-D-Glucose <=> ADP + beta-D-Glucose 6-phosphate (R01600, EC 2.7.1.2). Catalysed by glucokinase: glk (CFX0092_A1492); glucokinase: CFX0092_A2510, CFX0092_A2986.
- beta-D-Glucose <=> beta-D-Glucose 6-phosphate. Polyphosphate + beta-D-Glucose <=> Polyphosphate + beta-D-Glucose 6-phosphate (R02187, EC 2.7.1.63). Catalysed by polyphosphate glucokinase: ppgK (CFX0092_A2639).
- alpha-D-Glucose <=> alpha-D-Glucose 6-phosphate. ATP + alpha-D-Glucose <=> ADP + alpha-D-Glucose 6-phosphate (R01786, EC 2.7.1.2). Catalysed by glucokinase: glk; glucokinase: CFX0092_A2510, CFX0092_A2986.
- alpha-D-Glucose <=> alpha-D-Glucose 6-phosphate. Polyphosphate + alpha-D-Glucose <=> Polyphosphate + alpha-D-Glucose 6-phosphate (R02189, EC 2.7.1.63). Catalysed by polyphosphate glucokinase: ppgK.
- D-Glucose 1-phosphate <=> alpha-D-Glucose 6-phosphate (R00959, EC 5.4.2.2). Catalysed by phosphoglucomutase: pgm (CFX0092_A2739).
- Benzoyl phosphate <=> Benzoate. Benzoyl phosphate + H2O <=> Benzoate + Orthophosphate (R01421, EC 3.6.1.7). Catalysed by acylphosphatase: acyP (CFX0092_A0821).
- Cholesterol <=> Cholest-4-en-3-one. Cholesterol + Oxygen <=> Cholest-4-en-3-one + Hydrogen peroxide (R01459, EC 1.1.3.6). Catalysed by cholesterol oxidase: choD (CFX0092_B0471).
- L-Homoserine <=> O-Phospho-L-homoserine. ATP + L-Homoserine <=> ADP + O-Phospho-L-homoserine (R01771, EC 2.7.1.39). Catalysed by homoserine kinase: thrB (CFX0092_A0241).
- O-Phospho-L-homoserine <=> L-Threonine. O-Phospho-L-homoserine + H2O <=> L-Threonine + Orthophosphate (R01466, EC 4.2.3.1). Catalysed by threonine synthase: CFX0092_A0812, CFX0092_A1366, thrC (CFX0092_A2158).
- L-Threonine <=> Glycine. L-Threonine <=> Glycine + Acetaldehyde (R00751, EC 4.1.2.48). Catalysed by threonine aldolase: ltaA (CFX0092_A3074).
- L-Homoserine <=> L-Aspartate 4-semialdehyde. L-Homoserine + NAD+ <=> L-Aspartate 4-semialdehyde + NADH + H+ (R01773, EC 1.1.1.3). Catalysed by homoserine dehydrogenase: hom (CFX0092_A1859); bifunctional aspartokinase / homoserine dehydrogenase 1: CFX0092_A1139.
- L-Homoserine <=> L-Aspartate 4-semialdehyde. L-Homoserine + NADP+ <=> L-Aspartate 4-semialdehyde + NADPH + H+ (R01775, EC 1.1.1.3). Catalysed by homoserine dehydrogenase: hom; bifunctional aspartokinase / homoserine dehydrogenase 1: CFX0092_A1139.
- L-Homoserine <=> O-Succinyl-L-homoserine. Succinyl-CoA + L-Homoserine <=> CoA + O-Succinyl-L-homoserine (R01777, EC 2.3.1.46). Catalysed by homoserine O-acetyltransferase/O-succinyltransferase: metX (CFX0092_A1220).
- (S)-Lactate <=> Pyruvate. (S)-Lactate + NAD+ <=> Pyruvate + NADH + H+ (R00703, EC 1.1.1.27). Catalysed by L-lactate dehydrogenase: ldh (CFX0092_A0490).
- epsilon-Caprolactone <=> 6-Hydroxyhexanoic acid. epsilon-Caprolactone + H2O <=> 6-Hydroxyhexanoic acid (R03751, EC 3.1.1.17). Catalysed by gluconolactonase: CFX0092_A1383.
- N-Succinyl-LL-2,6-diaminoheptanedioate <=> LL-2,6-Diaminoheptanedioate. N-Succinyl-LL-2,6-diaminoheptanedioate + H2O <=> Succinate + LL-2,6-Diaminoheptanedioate (R02734, EC 3.5.1.18). Catalysed by succinyl-diaminopimelate desuccinylase: CFX0092_A1854.
- meso-2,6-Diaminoheptanedioate <=> L-Lysine. meso-2,6-Diaminoheptanedioate <=> L-Lysine + CO2 (R00451, EC 4.1.1.20). Catalysed by diaminopimelate decarboxylase: lysA (CFX0092_A0068).
- L-Fuculose 1-phosphate <=> (S)-Lactaldehyde + Glycerone phosphate. L-Fuculose 1-phosphate <=> Glycerone phosphate + (S)-Lactaldehyde (R02262, EC 4.1.2.17). Catalysed by L-fuculose-phosphate aldolase: CFX0092_A1875, CFX0092_A3146.
- D-Allose 6-phosphate <=> D-Allulose 6-phosphate (R09030, EC 5.3.1.6). Catalysed by ribose 5-phosphate isomerase B: CFX0092_A2153, CFX0092_B0773.
- 3-Hydroxy-3-(4-methylpent-3-en-1-yl)glutaryl-CoA <=> 7-Methyl-3-oxo-6-octenoyl-CoA. 3-Hydroxy-3-(4-methylpent-3-en-1-yl)glutaryl-CoA <=> 7-Methyl-3-oxo-6-octenoyl-CoA + Acetate (R08090, EC 4.1.3.4). Catalysed by hydroxymethylglutaryl-CoA lyase: mvaB (CFX0092_A0405).
- 7-Methyl-3-oxo-6-octenoyl-CoA <=> 5-Methylhex-4-enoyl-CoA + Acetyl-CoA. 7-Methyl-3-oxo-6-octenoyl-CoA + CoA <=> 5-Methylhex-4-enoyl-CoA + Acetyl-CoA (R08091, EC 2.3.1.16). Catalysed by acetyl-CoA acyltransferase: fadA.
- (2E)-5-Methylhexa-2,4-dienoyl-CoA <=> 3-Hydroxy-5-methylhex-4-enoyl-CoA. (2E)-5-Methylhexa-2,4-dienoyl-CoA + H2O <=> 3-Hydroxy-5-methylhex-4-enoyl-CoA (R08093, EC 4.2.1.17). Catalysed by enoyl-CoA hydratase: fadB.
- 5-Methyl-3-oxo-4-hexenoyl-CoA <=> 3-Methylcrotonyl-CoA. 5-Methyl-3-oxo-4-hexenoyl-CoA + CoA <=> 3-Methylcrotonyl-CoA + Acetyl-CoA (R08095, EC 2.3.1.16). Catalysed by acetyl-CoA acyltransferase: fadA.
- 2,3,4,5-Tetrahydrodipicolinate <=> (2S,4S)-4-Hydroxy-2,3,4,5-tetrahydrodipicolinate. 2,3,4,5-Tetrahydrodipicolinate + NAD+ + H2O <=> (2S,4S)-4-Hydroxy-2,3,4,5-tetrahydrodipicolinate + NADH + H+ (R04198, EC 1.17.1.8). Catalysed by 4-hydroxy-tetrahydrodipicolinate reductase: CFX0092_A2122.
- 2,3,4,5-Tetrahydrodipicolinate <=> (2S,4S)-4-Hydroxy-2,3,4,5-tetrahydrodipicolinate. 2,3,4,5-Tetrahydrodipicolinate + NADP+ + H2O <=> (2S,4S)-4-Hydroxy-2,3,4,5-tetrahydrodipicolinate + NADPH + H+ (R04199, EC 1.17.1.8). Catalysed by 4-hydroxy-tetrahydrodipicolinate reductase: CFX0092_A2122.
- Protoanemonin <=> cis-Acetylacrylate. Protoanemonin + H2O <=> cis-Acetylacrylate (R05510, EC 3.1.1.45). Catalysed by carboxymethylenebutenolidase: usf (CFX0092_A0902), CFX0092_A1465, CFX0092_B0158.
- N-Succinyl-LL-2,6-diaminoheptanedioate <=> N-Succinyl-2-L-amino-6-oxoheptanedioate. N-Succinyl-LL-2,6-diaminoheptanedioate + 2-Oxoglutarate <=> N-Succinyl-2-L-amino-6-oxoheptanedioate + L-Glutamate (R04475, EC 2.6.1.17). Catalysed by acetylornithine/N-succinyldiaminopimelate aminotransferase: argD (CFX0092_A2944).
- cis-4-Carboxymethylenebut-2-en-4-olide <=> 2-Maleylacetate. cis-4-Carboxymethylenebut-2-en-4-olide + H2O <=> 2-Maleylacetate (R03893, EC 3.1.1.45). Catalysed by carboxymethylenebutenolidase: usf, CFX0092_A1465, CFX0092_B0158.
- 3-Sulfocatechol <=> 2-Hydroxymuconate. 3-Sulfocatechol + Oxygen + H2O <=> 2-Hydroxymuconate + Sulfite (R07795, EC 1.13.11.2). Catalysed by catechol 2,3-dioxygenase: catE.
- 3-Vinylcatechol <=> 2-Hydroxy-6-oxoocta-2,4,7-trienoate. 3-Vinylcatechol + Oxygen <=> 2-Hydroxy-6-oxoocta-2,4,7-trienoate (R05404, EC 1.13.11.2). Catalysed by catechol 2,3-dioxygenase: catE.
- Benzoylacetyl-CoA <=> Benzoyl-CoA. Benzoylacetyl-CoA + CoA <=> Benzoyl-CoA + Acetyl-CoA (R05506, EC 2.3.1.16). Catalysed by acetyl-CoA acyltransferase: fadA.
- Phenylpropanoate <=> cis-3-(Carboxy-ethyl)-3,5-cyclo-hexadiene-1,2-diol. Phenylpropanoate + Oxygen + NADH + H+ <=> cis-3-(Carboxy-ethyl)-3,5-cyclo-hexadiene-1,2-diol + NAD+ (R06782, EC 1.14.12.19). Catalysed by 3-phenylpropionate/trans-cinnamate dioxygenase ferredoxin reductase component: CFX0092_B0526; 3-phenylpropionate/trans-cinnamate dioxygenase ferredoxin component: CFX0092_A0245, CFX0092_A0281.
- 4-Chlorocatechol <=> 5-Chloro-2-hydroxymuconic semialdehyde. 4-Chlorocatechol + Oxygen <=> 5-Chloro-2-hydroxymuconic semialdehyde (R05406, EC 1.13.11.2). Catalysed by catechol 2,3-dioxygenase: catE.
- cis-2-Chloro-4-carboxymethylenebut-2-en-1,4-olide <=> 2-Chloromaleylacetate. cis-2-Chloro-4-carboxymethylenebut-2-en-1,4-olide + H2O <=> 2-Chloromaleylacetate (R05511, EC 3.1.1.45). Catalysed by carboxymethylenebutenolidase: usf, CFX0092_A1465, CFX0092_B0158.
- trans-4-Carboxymethylenebut-2-en-4-olide <=> 2-Maleylacetate. trans-4-Carboxymethylenebut-2-en-4-olide + H2O <=> 2-Maleylacetate (R06838, EC 3.1.1.45). Catalysed by carboxymethylenebutenolidase: usf, CFX0092_A1465, CFX0092_B0158.
- 2,5-Dichloro-carboxymethylenebut-2-en-4-olide <=> 2,5-Dichloro-4-oxohex-2-enedioate. 2,5-Dichloro-carboxymethylenebut-2-en-4-olide + H2O <=> 2,5-Dichloro-4-oxohex-2-enedioate (R06835, EC 3.1.1.45). Catalysed by carboxymethylenebutenolidase: usf, CFX0092_A1465, CFX0092_B0158.
- Links (R)-(+)-Citronellal and Citronellate. (R)-(+)-Citronellal + NAD+ + H2O <=> Citronellate + NADH + H+ (R08087, EC 1.2.1.-). Catalysed by citronellol/citronellal dehydrogenase: CFX0092_A1266.
- Citronellyl-CoA <=> Geranoyl-CoA. Citronellyl-CoA + Acceptor <=> Geranoyl-CoA + Reduced acceptor (R08089, EC 1.3.99.-). Catalysed by citronellyl-CoA dehydrogenase: CFX0092_A2501.
- Links (S)-(-)-Citronellal and Citronellate. (S)-(-)-Citronellal + NAD+ + H2O <=> Citronellate + NADH + H+ (R08096, EC 1.2.1.-). Catalysed by citronellol/citronellal dehydrogenase: CFX0092_A1266.
- 5-Fluoromuconolactone <=> 2-Maleylacetate. 5-Fluoromuconolactone + H2O <=> 2-Maleylacetate + Hydrofluoric acid (R08120, EC 3.1.1.45). Catalysed by carboxymethylenebutenolidase: usf, CFX0092_A1465, CFX0092_B0158.
- 4-Fluoromuconolactone <=> 2-Maleylacetate. 4-Fluoromuconolactone + H2O <=> 2-Maleylacetate + Hydrofluoric acid (R08121, EC 3.1.1.45). Catalysed by carboxymethylenebutenolidase: usf, CFX0092_A1465, CFX0092_B0158.
- 2,3,5-Trichlorodienelactone <=> 2,3,5-Trichloromaleylacetate. 2,3,5-Trichlorodienelactone + H2O <=> 2,3,5-Trichloromaleylacetate (R09136, EC 3.1.1.45). Catalysed by carboxymethylenebutenolidase: usf, CFX0092_A1465, CFX0092_B0158.
- 3-Chloro-2-methyldienelactone <=> 3-Chloro-2-methylmaleylacetate. 3-Chloro-2-methyldienelactone + H2O <=> 3-Chloro-2-methylmaleylacetate (R09220, EC 3.1.1.45). Catalysed by carboxymethylenebutenolidase: usf, CFX0092_A1465, CFX0092_B0158.
- 2-Chloro-5-methyl-cis-dienelactone <=> 2-Chloro-5-methylmaleylacetate. 2-Chloro-5-methyl-cis-dienelactone + H2O <=> 2-Chloro-5-methylmaleylacetate (R09222, EC 3.1.1.45). Catalysed by carboxymethylenebutenolidase: usf, CFX0092_A1465, CFX0092_B0158.
- Links beta-Citronellol and (R)-(+)-Citronellal. beta-Citronellol + NAD+ <=> (R)-(+)-Citronellal + NADH + H+ (R10125, EC 1.1.1.-). Catalysed by citronellol/citronellal dehydrogenase: CFX0092_A1266.
- Links (-)-Citronellol and (S)-(-)-Citronellal. (-)-Citronellol + NAD+ <=> (S)-(-)-Citronellal + NADH + H+ (R10126, EC 1.1.1.-). Catalysed by citronellol/citronellal dehydrogenase: CFX0092_A1266.
- 3,24-Dioxocholest-4-en-26-oyl-CoA <=> 3-Oxochol-4-en-24-oyl-CoA. 3,24-Dioxocholest-4-en-26-oyl-CoA + CoA <=> 3-Oxochol-4-en-24-oyl-CoA + Propanoyl-CoA (R13467, EC 2.3.1.16). Catalysed by acetyl-CoA acyltransferase: fadA.
- 3,22-Dioxochol-4-en-24-oyl-CoA <=> 3-Oxopregnene-20-carboxyl-CoA. 3,22-Dioxochol-4-en-24-oyl-CoA + CoA <=> 3-Oxopregnene-20-carboxyl-CoA + Acetyl-CoA (R13471, EC 2.3.1.16). Catalysed by acetyl-CoA acyltransferase: fadA.
- 3-[(3aS,4S,5R,7aS)-5-Hydroxy-7a-methyl-1-oxooctahydro-1H-inden-4-yl]-3-oxopropanoyl-CoA <=> (3aS,4S,5R,7aS)-5-Hydroxy-7a-methyl-1-oxooctahydro-1H-indene-4-carboxyl-CoA + Acetyl-CoA. 3-[(3aS,4S,5R,7aS)-5-Hydroxy-7a-methyl-1-oxooctahydro-1H-inden-4-yl]-3-oxopropanoyl-CoA + CoA <=> (3aS,4S,5R,7aS)-5-Hydroxy-7a-methyl-1-oxooctahydro-1H-indene-4-carboxyl-CoA + Acetyl-CoA (R13479, EC 2.3.1.16). Catalysed by acetyl-CoA acyltransferase: fadA.
- 9-Carboxy-6-methyl-3,7-dioxononanoyl-CoA <=> 7-Carboxy-4-methyl-5-oxoheptanoyl-CoA. 9-Carboxy-6-methyl-3,7-dioxononanoyl-CoA + CoA <=> 7-Carboxy-4-methyl-5-oxoheptanoyl-CoA + Acetyl-CoA (R13483, EC 2.3.1.16). Catalysed by acetyl-CoA acyltransferase: fadA.

Other genes on the map:
- mcr (CFX0092_A1404): alpha-methylacyl-CoA racemase [K01796; EC 5.1.99.4]

Modules complete in this genome:
- Pentose phosphate pathway (Pentose phosphate cycle) (M00004)
- Pentose phosphate pathway, oxidative phase, glucose-6P => ribulose-5P (M00006)
- Pentose phosphate pathway, non-oxidative phase, fructose-6P => ribose-5P (M00007)
- CAM (Crassulacean acid metabolism), dark (M00168)
- CAM (Crassulacean acid metabolism), light (M00169)

Related pathways:
- Glycolysis / Gluconeogenesis; Citrate cycle (TCA cycle); Pentose phosphate pathway; Fructose and mannose metabolism; Ascorbate and aldarate metabolism; Purine metabolism; Glycine, serine and threonine metabolism; Lysine biosynthesis; Lysine degradation; Tyrosine metabolism; Phenylalanine metabolism; Chlorocyclohexane and chlorobenzene degradation; Benzoate degradation; Fluorobenzoate degradation; Inositol phosphate metabolism; Pyruvate metabolism; Xylene degradation; Toluene degradation; Aminobenzoate degradation; Glyoxylate and dicarboxylate metabolism; Styrene degradation; Methane metabolism; Carbon fixation by Calvin cycle; Other carbon fixation pathways; Vitamin B6 metabolism; Nicotinate and nicotinamide metabolism; Pinene, camphor and geraniol degradation; Nitrogen metabolism; Sulfur metabolism
